One subsystem of AGORA2 Escherichia albertii TW07627, a genome-scale metabolic model of Escherichia albertii TW07627, version 2.01: 14 reactions and 15 genes.

- 5-hydroxy-L-tryptophan + H+ => CO2 + Serotonin in the cytosol. 5-Hydroxy-L-Tryptophan Decarboxy-Lyase (EC 4.1.1.28), encoded by g.1841.peg.4623.
- 5-hydroxykynurenine + H+ => 5-Hydroxykynurenamine + CO2 in the cytosol. 5-Hydroxykynurenamine Decarboxy-Lyase (EC 4.1.1.28), encoded by g.1841.peg.4623.
- 2 Acetyl-CoA <=> Acetoacetyl-CoA + CoA in the cytosol. Acetyl Coenzyme A C-Acetyltransferase (EC 2.3.1.9), encoded by ((g.1841.peg.3597 or g.1841.peg.141)) or ((g.1841.peg.938 or g.1841.peg.593 or g.1841.peg.3597)).
- chorismate + L-glutamine => anthranilate + L-glutamate + H+ + Pyruvate in the cytosol. anthranilate synthase (EC 4.1.3.27), encoded by 502347.3.2185_2_5.peg or 502347.3.2186_1.peg.
- anthranilate + 5-Phospho-alpha-D-ribose 1-diphosphate => Diphosphate + N-(5-Phospho-D-ribosyl)anthranilate in the cytosol. anthranilate phosphoribosyltransferase (EC 2.4.2.18), encoded by 502347.3.2185_2_5.peg.
- N-(5-Phospho-D-ribosyl)anthranilate <=> 1-(2-Carboxyphenylamino)-1-deoxy-D-ribulose 5-phosphate in the cytosol. phosphoribosylanthranilate isomerase (EC 5.3.1.24), encoded by 502347.3.2184_9_6.peg.
- 1-(2-Carboxyphenylamino)-1-deoxy-D-ribulose 5-phosphate + H+ => C-(3-Indolyl)-glycerol 3-phosphate + CO2 + H2O in the cytosol. indole-3-glycerol-phosphate synthase (EC 4.1.1.48), encoded by 502347.3.2184_9_6.peg.
- C-(3-Indolyl)-glycerol 3-phosphate + L-serine => Glyceraldehyde 3-phosphate + H2O + L-tryptophan in the cytosol. tryptophan synthase (indoleglycerol phosphate) (EC 4.2.1.20), encoded by 502347.3.2182_10.peg or 502347.3.2183_11.peg.
- H+ + L-tryptophan => CO2 + Tryptamine in the cytosol. L-Tryptophan Decarboxy-Lyase (EC 4.1.1.28), encoded by g.1841.peg.4623.
- H2O + L-tryptophan <=> Indole + Ammonium + Pyruvate in the cytosol. Tryptophanase (L-tryptophan) (EC 4.1.99.1), no gene assigned.
- Indole + L-serine => H2O + L-tryptophan in the cytosol. tryptophan synthase (indole) (EC 4.2.1.122, 4.2.1.20), encoded by 502347.3.peg.2182 or 502347.3.peg.2183.
- 2-Oxoglutarate + L-tryptophan <=> L-glutamate + Indolepyruvate in the cytosol. tryptophan transaminase (EC 2.6.1.27), encoded by 502347.3.peg.1828.
- C-(3-Indolyl)-glycerol 3-phosphate => Glyceraldehyde 3-phosphate + Indole in the cytosol. tryptophan synthase (indoleglycerol phosphate) (EC 4.1.2.8, 4.2.1.20), encoded by 502347.3.peg.2182 or 502347.3.peg.2183.
- chorismate + Ammonium => anthranilate + H2O + H+ + Pyruvate in the cytosol. anthranilate synthase 2 (EC 4.1.3.27), encoded by 502347.3.peg.2185 or 502347.3.peg.2186.

Genes: g.1841.peg.4623, g.1841.peg.3597, g.1841.peg.141, g.1841.peg.938, g.1841.peg.593, 502347.3.2185_2_5.peg, 502347.3.2186_1.peg, 502347.3.peg.2185, 502347.3.peg.2186, 502347.3.2184_9_6.peg, 502347.3.2182_10.peg, 502347.3.2183_11.peg, 502347.3.peg.2182, 502347.3.peg.2183, 502347.3.peg.1828

Subsystem: Tryptophan metabolism